Glyoxylate and dicarboxylate metabolism in Bacteroides uniformis
Subsystem of 820.5511 (emmamglass/PATHGENN), a genome-scale metabolic model of Bacteroides uniformis. It holds 9 reactions and 16 genes.
The model file names no subsystems; reactions are grouped by the subsystem or pathway that their identifiers have in BiGG, VMH, KEGG or MetaCyc, so a group may be only a fragment of its pathway.
Gene identifiers with a prefix, such as bun:Bun01g_20920, appear to be sequence matches in KEGG and can belong to other species.

- Ethylmalonyl-CoA ⇌ (2R)-ethylmalonyl-CoA in the cytosol. (2S)-ethylmalonyl-CoA epimerase (EC 5.1.99.1), encoded by bun:Bun01g_20920 or pdi:BDI_3636.
- 2-Phosphoglycolate + H2O → Glycolate + Phosphate in the cytosol. Phosphoglycolate Phosphatase, Glyoxysomal (EC 3.1.3.18), encoded by bvu:BVU_1501 or bzg:C4H11_04190 or bun:Bun01g_15910.
- O2 + Glycolate → H2O2 + Glyoxalate in the cytosol. (S)-2-Hydroxy-Acid Oxidase (EC 1.1.3.15), encoded by ftc:DA46_2022.
- 4-Hydroxy-2-oxoglutarate ⇌ Glyoxalate + Pyruvate in the cytosol. 2-Keto-4-Hydroxyglutaric Aldolase (EC 4.1.3.16, 4.1.3.42), encoded by bun:Bun01g_29660.
- NAD + Glycolate ⇌ NADH + Glyoxalate + H+ in the cytosol. Glycolate dehydrogenase (NAD) (EC 1.1.1.26, 1.1.1.29, 1.1.99.14), encoded by bun:Bun01g_24460.
- 1,2-Ethanediol + NAD ⇌ NADH + H+ + Glycolaldehyde in the cytosol. 1,2-Ethanediol:Nad+ Oxidoreductase (EC 1.1.1.77), encoded by bun:Bun01g_02930.
- H2O + 10-Formyltetrahydrofolate ⇌ Formate + H+ + Tetrahydrofolate in the cytosol. Formyltetrahydrofolate Hydrolase (EC 3.5.1.10), encoded by bun:Bun01g_31490.
- NAD + Formate → NADH + CO2 in the cytosol. Nad+ Oxidoreductase (EC 1.17.1.9, 1.2.1.2), encoded by tos:Theos_1375 or hdn:Hden_2464.
- NAD + Glycine + Tetrahydrofolate ⇌ NADH + CO2 + NH3 + 5-10-Methylenetetrahydrofolate in the cytosol. Aminomethyltransferase (EC 1.4.4.2, 1.8.1.4, 2.1.2.10), encoded by bun:Bun01g_20810 or bun:Bun01g_04950 or bun:Bun01g_23850 or bun:Bun01g_07790.